KBase model GCF_000067205.1: Lysine degradation
Organism: Bordetella petrii
3 reactions and 16 genes.
The model file names no subsystems; reactions are grouped by the subsystem or pathway that their identifiers have in BiGG, VMH, KEGG or MetaCyc, so a group may be only a fragment of its pathway.

- L-Lysine + H+ -> CO2 + Cadaverine in the cytosol. L-lysine carboxy-lyase (cadaverine-forming) (EC 4.1.1.18), encoded by BPET_RS20755. KEGG R00462.
- 2-Oxo-6-aminocaproate -> H2O + H+ + delta1-Piperideine-2-carboxylate in the cytosol. 6-Amino-2-oxohexanoate cyclation, no gene assigned. KEGG R04175.
- NADH + H+ + Crotonyl-CoA -> NAD + Butyryl-CoA in the cytosol. Butanoyl-CoA:(acceptor) 2,3-oxidoreductase (EC 1.3.1.44, 1.3.8.1), encoded by BPET_RS01315 and BPET_RS06280 and BPET_RS03885 and BPET_RS16630 and BPET_RS01825 and BPET_RS02770 and BPET_RS09835 and BPET_RS17295 and BPET_RS00225 and BPET_RS10940 and BPET_RS04300 and BPET_RS06120 and BPET_RS19210 and BPET_RS00295 and BPET_RS05645. KEGG R01171.